Organism: Mus musculus
Category: Metabolite Pathway / Metabolic
Propagated by homology from PW016651

## Summary
Phosphatidylethanolamines (PE) are a class of phospholipids that incorporate a phosphoric acid headgroup into a diacylglycerol backbone. They are the second most abundant phospholipid in eukaryotic cell membranes, and contrary to phosphatidylcholine, it is concentrated with phosphatidylserine in the cell membrane's inner leaflet. In the visualization, all enzymes that are dark green in colour are membrane-localized. The first pathway synthesizes phosphatidylethanolamine from ethanolamine via the Kennedy pathway. First, the cytosol-localized enzyme choline/ethanolamine kinase catalyzes the conversion of choline into phosphocholine. Second, choline-phosphate cytidylyltransferase, localized to the endoplasmic reticulum membrane, catalyzes the conversion of phosphocholine to CDP-choline. Last, choline/ethanolaminephosphotransferase catalyzes phosphatidylcholine biosynthesis from CDP-choline. It requires either magnesium or manganese ions as cofactors. Phosphatidylethanolamine is also synthesized from phosphatidylserine at the mitochondrial inner membrane by phosphatidylserine decarboxylase. Phosphatidylserine, itself, is synthesized using a base-exchange reaction with phosphatidylcholine. This reaction is catalyzed by phosphatidylserine synthase which is located in the endoplasmic reticulum membrane.

## Proteins
Phosphatidylserine synthase 1 (Ptdss1, Q99LH2); Ethanolamine-phosphate cytidylyltransferase (Pcyt2, Q922E4); Choline kinase alpha (Chka, O54804); Choline/ethanolaminephosphotransferase 1 (Cept1, Q8BGS7); Phosphatidylserine decarboxylase proenzyme, mitochondrial (Pisd, Q8BSF4)

## Metabolites
Adenosine diphosphate; Adenosine triphosphate; CDP-Ethanolamine; Carbon dioxide; Choline; Cytidine monophosphate; Cytidine triphosphate; DG(22:5(4Z,7Z,10Z,13Z,16Z)/24:1(15Z)/0:0); Ethanolamine; Hydrogen Ion; L-Serine; O-Phosphoethanolamine; PC(22:5(4Z,7Z,10Z,13Z,16Z)/24:1(15Z)); PE(22:5(4Z,7Z,10Z,13Z,16Z)/24:1(15Z)); PS(22:5(4Z,7Z,10Z,13Z,16Z)/24:1(15Z)); Pyrophosphate

## Reactions and transport
1. PC(22:5(4Z,7Z,10Z,13Z,16Z)/24:1(15Z)) + L-Serine => PS(22:5(4Z,7Z,10Z,13Z,16Z)/24:1(15Z)) + Choline; catalyst: Phosphatidylserine synthase 1 (Ptdss1); EC 2.7.8.-
2. Transport: PS(22:5(4Z,7Z,10Z,13Z,16Z)/24:1(15Z)) [Endoplasmic Reticulum Membrane] => PS(22:5(4Z,7Z,10Z,13Z,16Z)/24:1(15Z)) [Mitochondrial Inner Membrane]
3. PS(22:5(4Z,7Z,10Z,13Z,16Z)/24:1(15Z)) => PE(22:5(4Z,7Z,10Z,13Z,16Z)/24:1(15Z)) + Carbon dioxide; catalyst: Phosphatidylserine decarboxylase proenzyme, mitochondrial (Pisd)
4. Transport: PE(22:5(4Z,7Z,10Z,13Z,16Z)/24:1(15Z)) [Endoplasmic Reticulum Membrane] => PE(22:5(4Z,7Z,10Z,13Z,16Z)/24:1(15Z)) [Mitochondrial Inner Membrane]
5. Ethanolamine + Adenosine triphosphate => Adenosine diphosphate + Hydrogen Ion + O-Phosphoethanolamine; catalyst: Choline kinase alpha (Chka); EC 2.7.1.82
6. Cytidine triphosphate + O-Phosphoethanolamine => CDP-Ethanolamine + Pyrophosphate; catalyst: Ethanolamine-phosphate cytidylyltransferase (Pcyt2); EC 2.7.7.14
7. DG(22:5(4Z,7Z,10Z,13Z,16Z)/24:1(15Z)/0:0) + CDP-Ethanolamine => Cytidine monophosphate + PE(22:5(4Z,7Z,10Z,13Z,16Z)/24:1(15Z)); catalyst: Choline/ethanolaminephosphotransferase 1 (Cept1)

## Linked pathways
Phosphatidylcholine Biosynthesis via PC(22:5(4Z,7Z,10Z,13Z,16Z)/24:1(15Z))

## References
PMID 19468303, PMID 15489334, PMID 15161093, PMID 21183079, PMID 10432300, PMID 16141072, PMID 6862014

Pathway: Phosphatidylethanolamine Biosynthesis PE(22:5(4Z,7Z,10Z,13Z,16Z)/24:1(15Z)) (SMP0071709, PW072725)